Lactobacillus johnsonii strain UMNLJ114 (Tjmoutinho/Lactobacillus): Glutathione metabolism
Organism: Lactobacillus johnsonii
3 reactions and 3 genes.
The model file names no subsystems; reactions are grouped by the subsystem or pathway that their identifiers have in BiGG, VMH, KEGG or MetaCyc, so a group may be only a fragment of its pathway.

1. L-cysteinylglycine dipeptidase (rxn00650_c), EC 3.4.11.1, 3.4.11.2, 3.4.11.23
   H2O + Cys-Gly <-> Glycine + L-Cysteine  (cytosol)
   Genes: 33959_._337_._peg_._408 or 33959_._337_._peg_._644

2. glutathione gamma-glutamylaminopeptidase (rxn00350_c), EC 2.3.2.2, 3.4.19.13
   L-Glutamate + Cys-Gly -> H2O + GSH  (cytosol)

3. Thiosulfate:thiol sulfurtransferase (rxn06060_c), EC 2.8.1.3
   2 GSH + H2S2O3 <-> H+ + Sulfite + Oxidized glutathione + H2S  (cytosol)
   Genes: 33959_._337_._peg_._1244

Genes: 33959_._337_._peg_._408, 33959_._337_._peg_._644, 33959_._337_._peg_._1244